One subsystem of AGORA2 Bacillus cereus VD022, a genome-scale metabolic model of Bacillus cereus VD022, version 2.01: 4 reactions and 20 genes.

1. Cystathionine Gamma-Lyase, EC 4.4.1.1
   H2O + selenomethionine ⇌ 2-Oxobutanoate + Methaneselenol + Ammonium  (cytosol)
   Genes: 718223.3.571.peg
   KEGG R04770

2. Se-Adenosylselenohomocysteine Hydrolase, EC 3.3.1.1
   H2O + Se-Adenosylselenohomocysteine → Adenosine + Selenohomocysteine  (cytosol)
   Genes: WP_000184442.1 or WP_001007261.1 or WP_001001093.1 or IC1_RS10055 or IC1_RS10060 or IC1_RS25765 or WP_000806311.1 or WP_000798738.1 or IC1_RS17980 or WP_000709528.1 or WP_000816791.1 or WP_000844922.1 or IC1_RS26100 or IC1_RS03395
   MetaNetX MNXR4794

3. Selanocystathionine Beta-Synthase, EC 4.2.1.22
   Selenohomocysteine + L-serine → H2O + Selenocystathionine  (cytosol)
   Genes: IC1_RS02840
   MetaNetX MNXR4803

4. selenocysteine synthase, EC 2.9.1.1
   Selenophosphate + L-Seryl-tRNA(Sec) → H+ + phosphate + L-Selenocysteinyl-tRNA(Sec)  (cytosol)
   Genes: WP_000975496.1 or WP_000976874.1 or IC1_RS26025 or IC1_RS06740

Genes: 718223.3.571.peg, WP_000184442.1, WP_001007261.1, WP_001001093.1, IC1_RS10055, IC1_RS10060, IC1_RS25765, WP_000806311.1, WP_000798738.1, IC1_RS17980, WP_000709528.1, WP_000816791.1, WP_000844922.1, IC1_RS26100, IC1_RS03395, WP_000975496.1, WP_000976874.1, IC1_RS26025, IC1_RS06740, IC1_RS02840

Subsystem: Selenoamino acid metabolism